universe_grampos (cdanielmachado/carveme): Lysine metabolism
Organism: an organism or community that the file does not name
21 reactions.
The model file names no subsystems; reactions are grouped by the subsystem or pathway that their identifiers have in BiGG, VMH, KEGG or MetaCyc, so a group may be only a fragment of its pathway.

- L-Lysine + O2 => 5-Aminopentanamide + CO2 + H2O + H+ in the cytosol. Lysine oxygenase (EC 1.13.12.2), no gene assigned.
- 5-Aminopentanamide + H2O + H+ => 5-Aminopentanoate + Ammonium in the cytosol. 5 aminopentanamide amidohydrolase, no gene assigned.
- 5-Aminopentanoate + 2-Oxoglutarate <=> L-Glutamate + 5-Oxopentanoate in the cytosol. 5-aminopentanoate:2-oxoglutarate aminotransferase (EC 2.6.1.48), no gene assigned.
- 2 Oxoadipate + L-Glutamate <=> L 2 Aminoadipate + 2-Oxoglutarate in the cytosol. 2 aminoadipate transaminase (EC 2.6.1.39), no gene assigned.
- 1,5-Diaminopentane + 2-Oxoglutarate => L-Glutamate + H2O + H+ + Piperideine in the cytosol. Cadaverine aminotranferase, no gene assigned.
- 2 H2O + NAD+ + Piperideine => 5-Aminopentanoate + H+ + NADH in the cytosol. Piperideine dehydrogenase (EC 1.5.1), no gene assigned.
- 2-Oxoglutarate + D-Lysine <=> 6-Amino-2-oxohexanoate + D-Glutamate in the cytosol. D Lysine2 oxoglutarate aminotransferase, no gene assigned.
- 6-Amino-2-oxohexanoate => Delta1-Piperideine-2-carboxylate + H2O in the cytosol. PPD2CSPp spontaneous cyclization reaction, no gene assigned.
- Delta1-Piperideine-2-carboxylate + H+ + NADPH => L-pipecolic acid; piperidine-2-carboxylic acid + NADP+ in the cytosol. L PipecolateNADP 2 oxidoreductase (EC 1.5.1.1, 1.5.1.21, 1.5.1.25), no gene assigned.
- L-pipecolic acid; piperidine-2-carboxylic acid + O2 => Hydrogen peroxide + H+ + 2,3,4,5-Tetrahydropyridine-2-carboxylate in the cytosol. L Pipecolateoxygen 1 6 oxidoreductase (EC 1.5.3.7), no gene assigned.
- H2O + H+ + 2,3,4,5-Tetrahydropyridine-2-carboxylate <=> L 2 Aminoadipate 6 semialdehyde in the cytosol. AAPSAS (EC 1.2.1.31, 1.4.1.18), no gene assigned.
- L 2 Aminoadipate 6 semialdehyde + H2O + NAD+ => L 2 Aminoadipate + 2 H+ + NADH in the cytosol. L-aminoadipate-semialdehyde dehydrogenase (NADH) (EC 1.2.1.31), no gene assigned.
- D-Lysine + Pyruvate <=> 6-Amino-2-oxohexanoate + D-Alanine in the cytosol. D Lysinepyruvate aminotransferase, no gene assigned.
- 2-Oxoglutarate + Glutarate + O2 => (S)-2-Hydroxyglutarate + CO2 + Succinate in the cytosol. Glutarate hydroxylase, no gene assigned.
- H2O + NAD+ + 5-Oxopentanoate <=> Glutarate + 2 H+ + NADH in the cytosol. Glutarate-semialdehyde:NAD+ oxidoreductase (EC 1.2.1.20), no gene assigned.
- ATP + CoA + Glutarate => ADP + Glutaryl-CoA mitochondria + Phosphate in the cytosol. Glutaryl-CoA synthetase (EC 6.2.1.6), no gene assigned.
- S-Glutaryldihydrolipoamide + CoA <=> Dihydrolipoamide + Glutaryl-CoA mitochondria in the cytosol. Glutaryl CoAdihydrolipoamide S succinyltransferase (EC 2.3.1.61), no gene assigned.
- FAD + Glutaryl-CoA mitochondria + H+ => Crotonoyl-CoA + CO2 + FADH2 in the cytosol. Glutaryl-CoA dehydrogenase (citosol) (EC 1.3.8.6, 1.3.99.7), no gene assigned.
- L-Lysine <=> D-Lysine in the cytosol. Lysine racemase (EC 5.1.1.5, 5.1.1.9), no gene assigned.
- FAD + H2O + D-Lysine => 6-Amino-2-oxohexanoate + FADH2 + Ammonium in the cytosol. D Amino acid dehydrogenase, no gene assigned.
- 2 Oxoadipate + H+ + Lipoamide => S-Glutaryldihydrolipoamide + CO2 in the cytosol. 2 Oxoadipatelipoamde 2 oxidoreductase decarboxylating and acceptor succinylating (EC 1.2.4.2), no gene assigned.